Nicotinate and nicotinamide metabolism in Saccharomyces cerevisiae S288C
Subsystem of The Consensus Genome-Scale Metabolic Model of Yeast (hongzhonglu/digital_cell_course), a genome-scale metabolic model of Saccharomyces cerevisiae S288C. It holds 21 reactions and 20 genes.

1. 5'-nucleotidase (CMP), EC 3.1.3.-
   CMP + H2O => cytidine + phosphate  (cytoplasm)
   Genes: PHM8 or SDT1
   Evidence: PMID 11934891, 23670538

2. 5'-nucleotidase (UMP), EC 3.1.3.-
   H2O + UMP => phosphate + uridine  (cytoplasm)
   Genes: PHM8 or SDT1
   Evidence: PMID 11934891, 23670538

3. NAD diphosphatase, EC 3.6.1.22
   H2O + NAD => AMP + 2 H+ + NMN  (peroxisome)
   Genes: NPY1

4. NAD kinase, EC 2.7.1.23, 2.7.1.86
   ATP + NAD => ADP + H+ + NADP(+)  (cytoplasm)
   Genes: YEF1 or UTR1
   Evidence: PMID 15978040

5. NAD kinase, EC 2.7.1.23, 2.7.1.86
   ATP + NAD => ADP + H+ + NADP(+)  (mitochondrion)
   Genes: YEF1 or UTR1 or POS5
   Evidence: PMID 15978040

6. NAD nucleosidase nuclear, EC 3.5.1.-
   H2O + NAD => ADP-ribose + H+ + nicotinamide  (nucleus)
   Genes: SIR2 or HST4 or HST1 or HST3 or HST2
   Evidence: PMID 17482543

7. NAD synthase, EC 6.3.5.1
   ATP + deamido-NAD(+) + H2O + L-glutamine <=> AMP + diphosphate + H+ + L-glutamate + NAD  (nucleus)
   Genes: QNS1
   Evidence: PMID 12771147

8. NADH kinase, EC 2.7.1.23, 2.7.1.86
   ATP + NADH => ADP + H+ + NADPH  (cytoplasm)
   Genes: YEF1 or UTR1
   Evidence: PMID 15978040

9. NADH kinase mitochondrial, EC 2.7.1.23, 2.7.1.86
   ATP + NADH => ADP + H+ + NADPH  (mitochondrion)
   Genes: YEF1 or UTR1 or POS5
   Evidence: PMID 15978040

10. NAPRtase, EC 6.3.4.21
   ATP + H+ + nicotinate + PRPP => ADP + diphosphate + nicotinic acid D-ribonucleotide + phosphate  (mitochondrion)
   Genes: NPT1

11. nicotinamide-nucleotide adenylyltransferase, EC 2.7.7.1, 2.7.7.18
   ATP + H+ + NMN => diphosphate + NAD  (cytoplasm)
   Genes: POF1 or NMA1
   Evidence: PMID 15078171

12. nicotinamide-nucleotide adenylyltransferase, EC 2.7.7.1, 2.7.7.18
   ATP + H+ + NMN => diphosphate + NAD  (nucleus)
   Genes: NMA2 or NMA1
   Evidence: PMID 15078171

13. nicotinate-nucleotide diphosphorylase (carboxylating), EC 2.4.2.19
   2 H+ + PRPP + quinolinate => CO2 + diphosphate + nicotinic acid D-ribonucleotide  (cytoplasm)
   Genes: BNA6

14. nicotinate-nucleotide adenylyltransferase, EC 2.7.7.1, 2.7.7.18
   ATP + H+ + nicotinic acid D-ribonucleotide => deamido-NAD(+) + diphosphate  (cytoplasm)
   Genes: NMA2 or NMA1
   Evidence: PMID 15078171

15. NAD synthase, EC 6.3.5.1
   ATP + deamido-NAD(+) + H2O + L-glutamine => AMP + diphosphate + H+ + L-glutamate + NAD  (cytoplasm)
   Genes: QNS1
   Evidence: PMID 12771147

16. nicotinate-nucleotide diphosphorylase (carboxylating), EC 2.4.2.19
   2 H+ + PRPP + quinolinate => CO2 + diphosphate + nicotinic acid D-ribonucleotide  (mitochondrion)
   Genes: BNA6

17. purine-nucleoside phosphorylase, EC 2.4.2.1, 2.4.2.28, 3.2.2.3
   nicotinamide riboside + phosphate => alpha-D-ribose 1-phosphate(2-) + H+ + nicotinamide  (cytoplasm)
   Genes: PNP1
   Evidence: PMID 17482543

18. nicotinamidase, EC 3.5.1.19
   H2O + nicotinamide => ammonium + nicotinate  (cytoplasm)
   Genes: PNC1

19. NAPRtase, EC 6.3.4.21
   ATP + H+ + nicotinate + PRPP => ADP + diphosphate + nicotinic acid D-ribonucleotide + phosphate  (cytoplasm)
   Genes: NPT1

20. nicotinamide N-methyltransferase, EC 2.1.1.-
   nicotinamide + S-adenosyl-L-methionine => 1-methylnicotinamide + S-adenosyl-L-homocysteine  (cytoplasm)
   Genes: NNT1
   Evidence: PMID 12736687

21. deamino-NAD diphosphatase, EC 3.6.1.22
   H2O + deamido-NAD(+) => AMP + 2 H+ + nicotinic acid D-ribonucleotide  (peroxisome)
   Genes: NPY1
   Note: New rxns from databases curation (PR #304)

Genes: PHM8, SDT1, NPY1, YEF1, UTR1, POS5, SIR2, HST4, HST1, HST3, HST2, QNS1, NPT1, PNC1, NNT1, POF1, NMA1, NMA2, BNA6, PNP1